Pathway: Metabolic pathways - Python bivittatus (Burmese python) (part 4 of 14)
KEGG pathway pbi01100
Organism: Python bivittatus (Burmese python) (Eukaryotes > Animals > Reptiles > Squamata)
The steps and any description are KEGG's general ones. This genome's genes are matched to them by orthology.

[C19/C18-Steroid hormone biosynthesis, pregnenolone => androstenedione => estrone (module M00110, complete in this genome)]
Step 2: 17alpha-Hydroxypregnenolone <=> Dehydroepiandrosterone. 17alpha-Hydroxypregnenolone + [Reduced NADPH---hemoprotein reductase] + Oxygen <=> Dehydroepiandrosterone + Acetate + [Oxidized NADPH---hemoprotein reductase] + H2O (R08517, EC 1.14.14.32). Catalysed by steroid 17alpha-monooxygenase / 17alpha-hydroxyprogesterone deacetylase: CYP17A1.
Step 3: Dehydroepiandrosterone <=> Androstenedione. Dehydroepiandrosterone + NAD+ <=> Androstenedione + NADH + H+ (R01837, EC 1.1.1.145, 5.3.3.1). Catalysed by 3beta-hydroxy-Delta5-steroid dehydrogenase / steroid Delta-isomerase: 103067418.
Step 4: Androstenedione <=> 19-Hydroxyandrost-4-ene-3,17-dione. Androstenedione + [Reduced NADPH---hemoprotein reductase] + Oxygen <=> 19-Hydroxyandrost-4-ene-3,17-dione + [Oxidized NADPH---hemoprotein reductase] + H2O (R01840, EC 1.14.14.14). Catalysed by aromatase: CYP19A1 (103056596).
Step 5: 19-Hydroxyandrost-4-ene-3,17-dione <=> 19-Oxoandrost-4-ene-3,17-dione. 19-Hydroxyandrost-4-ene-3,17-dione + [Reduced NADPH---hemoprotein reductase] + Oxygen <=> 19-Oxoandrost-4-ene-3,17-dione + [Oxidized NADPH---hemoprotein reductase] + 2 H2O (R04759, EC 1.14.14.14). Catalysed by aromatase: CYP19A1.
Step 6: 19-Oxoandrost-4-ene-3,17-dione <=> Estrone. 19-Oxoandrost-4-ene-3,17-dione + Oxygen + [Reduced NADPH---hemoprotein reductase] <=> Estrone + Formate + [Oxidized NADPH---hemoprotein reductase] + H2O (R02351, EC 1.14.14.14). Catalysed by aromatase: CYP19A1.

[Pyrimidine degradation, uracil => beta-alanine, thymine => 3-aminoisobutanoate (module M00046, complete in this genome)]
Step 1: Uracil <=> 5,6-Dihydrouracil. 5,6-Dihydrouracil + NADP+ <=> Uracil + NADPH + H+ (R00978, EC 1.3.1.2). Catalysed by dihydropyrimidine dehydrogenase (NADP+): DPYD (103065336).
Step 2: 5,6-Dihydrouracil <=> 3-Ureidopropionate. 5,6-Dihydrouracil + H2O <=> 3-Ureidopropionate (R02269, EC 3.5.2.2). Catalysed by dihydropyrimidinase: DPYS (103047999).
Step 3: 3-Ureidopropionate <=> beta-Alanine. 3-Ureidopropionate + H2O <=> beta-Alanine + CO2 + Ammonia (R00905, EC 3.5.1.6). Catalysed by beta-ureidopropionase: UPB1 (103054266).
Step 4: New starting compound: Thymine <=> (R)-5,6-Dihydrothymine. (R)-5,6-Dihydrothymine + NADP+ <=> Thymine + NADPH + H+ (R01415, EC 1.3.1.2). Catalysed by dihydropyrimidine dehydrogenase (NADP+): DPYD.
Step 5: (R)-5,6-Dihydrothymine <=> (R)-3-Ureidoisobutyrate. (R)-5,6-Dihydrothymine + H2O <=> (R)-3-Ureidoisobutyrate (R03055, EC 3.5.2.2). Catalysed by dihydropyrimidinase: DPYS.
Step 6: (R)-3-Ureidoisobutyrate <=> (R)-3-Amino-2-methylpropanoate. (R)-3-Ureidoisobutyrate + H2O <=> (R)-3-Amino-2-methylpropanoate + CO2 + Ammonia (R04666, EC 3.5.1.6). Catalysed by beta-ureidopropionase: UPB1.

[O-glycan biosynthesis, mucin type core (module M00056, complete in this genome)]
Step 1: [Protein]-L-serine + UDP-N-acetyl-D-galactosamine <=> Tn antigen. UDP-N-acetyl-D-galactosamine + [Protein]-L-serine <=> UDP + Tn antigen (R05907, EC 2.4.1.41). Catalysed by polypeptide N-acetylgalactosaminyltransferase: GALNT5 (103048451), GALNT11 (103049828), GALNT1 (103051732), GALNT6 (103055096), GALNT16 (103057300), GALNT9 (103057741), GALNTL6 (103057768), GALNT4 (103058659), GALNT2 (103059166), GALNT17 (103060540), GALNT18 (103061105), GALNT7 (103061108), GALNT3 (103061520), GALNT8 (103061611), GALNT12 (103061613), GALNT13 (103062546), GALNT10 (103062684), GALNT14 (103065650).
Step 2: Tn antigen <=> Thomsen-Friedenreich antigen. UDP-D-galactose + Tn antigen <=> UDP + Thomsen-Friedenreich antigen (R05908, EC 2.4.1.122). Catalysed by glycoprotein-N-acetylgalactosamine 3-beta-galactosyltransferase: C1GALT1 (103050549), 103063573; C1GALT1-specific chaperone 1: C1GALT1C1 (103055150).
Step 3: Thomsen-Friedenreich antigen <=> (Gal)1 (GalNAc)1 (GlcNAc)1 (Ser/Thr)1. UDP-N-acetyl-D-glucosamine + Thomsen-Friedenreich antigen <=> UDP + G00025 (R05912, EC 2.4.1.102). Catalysed by beta-1,3-galactosyl-O-glycosyl-glycoprotein beta-1,6-N-acetylglucosaminyltransferase: GCNT1 (103048092); N-acetylglucosaminyltransferase 3, mucin type: GCNT3 (103056963); beta-1,6-N-acetylglucosaminyltransferase 4: GCNT4 (103058763).
Step 4: From the product of step 1: Tn antigen <=> (GalNAc)1 (GlcNAc)1 (Ser/Thr)1. UDP-N-acetyl-D-glucosamine + Tn antigen <=> UDP + G00028 (R05909, EC 2.4.1.147). Catalysed by acetylgalactosaminyl-O-glycosyl-glycoprotein beta-1,3-N-acetylglucosaminyltransferase: 112542604.
Step 5: (GalNAc)1 (GlcNAc)1 (Ser/Thr)1 <=> (GalNAc)1 (GlcNAc)2 (Ser/Thr)1. UDP-N-acetyl-D-glucosamine + G00028 <=> UDP + G00029 (R05915, EC 2.4.1.148). Catalysed by N-acetylglucosaminyltransferase 3, mucin type: GCNT3.
Step 6: From the product of step 1: Tn antigen <=> (GalNAc)1 (GlcNAc)1 (Ser/Thr)1. UDP-N-acetyl-D-glucosamine + Tn antigen <=> UDP + G00031 (R05910, EC 2.4.1.102). Catalysed by beta-1,3-galactosyl-O-glycosyl-glycoprotein beta-1,6-N-acetylglucosaminyltransferase: GCNT1.

[Tyrosine degradation, tyrosine => homogentisate (module M00044, complete in this genome)]
Step 1: L-Tyrosine <=> 3-(4-Hydroxyphenyl)pyruvate. L-Tyrosine + 2-Oxoglutarate <=> 3-(4-Hydroxyphenyl)pyruvate + L-Glutamate (R00734, EC 2.6.1.1, 2.6.1.5). Catalysed by tyrosine aminotransferase: TAT; aspartate aminotransferase, cytoplasmic: GOT1 (103056766), GOT1L1 (103063653); aspartate aminotransferase, mitochondrial: GOT2 (103065920). Alternatively: L-Tyrosine + H2O + Oxygen <=> 3-(4-Hydroxyphenyl)pyruvate + Ammonia + Hydrogen peroxide (R00729, EC 1.4.3.2). Catalysed by L-amino-acid oxidase: 103050915, 103053826, 103058185.
Step 2: 3-(4-Hydroxyphenyl)pyruvate <=> Homogentisate. 3-(4-Hydroxyphenyl)pyruvate + Oxygen <=> Homogentisate + CO2 (R02521, EC 1.13.11.27). Catalysed by 4-hydroxyphenylpyruvate dioxygenase: HPD (103060767).
Step 3: Homogentisate <=> 4-Maleylacetoacetate. Homogentisate + Oxygen <=> 4-Maleylacetoacetate (R02519, EC 1.13.11.5). Catalysed by homogentisate 1,2-dioxygenase: HGD (103067680).
Step 4: 4-Maleylacetoacetate <=> 4-Fumarylacetoacetate (R03181, EC 5.2.1.2). Catalysed by maleylacetoacetate isomerase: GSTZ1 (103055848).
Step 5: 4-Fumarylacetoacetate <=> Acetoacetate + Fumarate. Acetoacetate + Fumarate <=> 4-Fumarylacetoacetate + H2O (R01364, EC 3.7.1.2). Catalysed by fumarylacetoacetase: FAH (103060226).

[Tetrahydrobiopterin biosynthesis, GTP => BH4 (module M00842, complete in this genome)]
Step 1: GTP <=> Formamidopyrimidine nucleoside triphosphate. GTP + H2O <=> Formamidopyrimidine nucleoside triphosphate (R00428, EC 3.5.4.16). Catalysed by GTP cyclohydrolase IA: GCH1 (103048378), 103050242.
Step 2: Formamidopyrimidine nucleoside triphosphate <=> 2,5-Diaminopyrimidine nucleoside triphosphate. Formamidopyrimidine nucleoside triphosphate + H2O <=> 2,5-Diaminopyrimidine nucleoside triphosphate + Formate (R05046, EC 3.5.4.16). Catalysed by GTP cyclohydrolase IA: GCH1, 103050242.
Step 3: 2,5-Diaminopyrimidine nucleoside triphosphate <=> 2,5-Diamino-6-(5'-triphosphoryl-3',4'-trihydroxy-2'-oxopentyl)-amino-4-oxopyrimidine (R05048, EC 3.5.4.16). Catalysed by GTP cyclohydrolase IA: GCH1, 103050242.
Step 4: 2,5-Diamino-6-(5'-triphosphoryl-3',4'-trihydroxy-2'-oxopentyl)-amino-4-oxopyrimidine <=> 7,8-Dihydroneopterin 3'-triphosphate. 7,8-Dihydroneopterin 3'-triphosphate + H2O <=> 2,5-Diamino-6-(5'-triphosphoryl-3',4'-trihydroxy-2'-oxopentyl)-amino-4-oxopyrimidine (R04639, EC 3.5.4.16). Catalysed by GTP cyclohydrolase IA: GCH1, 103050242.
Step 5: 7,8-Dihydroneopterin 3'-triphosphate <=> 6-Pyruvoyltetrahydropterin. 7,8-Dihydroneopterin 3'-triphosphate <=> 6-Pyruvoyltetrahydropterin + Triphosphate (R04286, EC 4.2.3.12). Catalysed by 6-pyruvoyltetrahydropterin/6-carboxytetrahydropterin synthase: PTS (103053109), 103053343.
Step 6: 6-Pyruvoyltetrahydropterin <=> Tetrahydrobiopterin. Tetrahydrobiopterin + 2 NADP+ <=> 6-Pyruvoyltetrahydropterin + 2 NADPH + 2 H+ (R08208, EC 1.1.1.153). Catalysed by sepiapterin reductase: SPR (103063512).

[Pyrimidine deoxyribonucleotide biosynthesis, UDP => dTTP (module M00938, complete in this genome)]
Step 1: UDP <=> dUDP. Reaction R02018 (RRM1, RRM2, RRM2B), as in step 7 of module M00053.
Step 2: dUDP <=> dUTP. Reaction R02331 (NME4, NME6, 103059065, NME7, NME3, AK9), as in step 8 of module M00053.
Step 3: dUTP <=> dUMP. dUTP + H2O <=> dUMP + Diphosphate (R02100, EC 3.6.1.23). Catalysed by dUTP diphosphatase: DUT (103059767).
Step 4: dUMP <=> dTMP. dUMP + 5,10-Methylenetetrahydrofolate <=> Dihydrofolate + dTMP (R02101, EC 2.1.1.45). Catalysed by thymidylate synthase: TYMS (103051599).
Step 5: dTMP <=> dTDP. ATP + dTMP <=> ADP + dTDP (R02094, EC 2.7.4.9). Catalysed by dTMP kinase: DTYMK (103061534).
Step 6: dTDP <=> dTTP. ATP + dTDP <=> ADP + dTTP (R02093, EC 2.7.4.6). Catalysed by nucleoside-diphosphate kinase: NME4, NME6, 103059065, NME7, NME3; adenylate/nucleoside-diphosphate kinase: AK9.

[C19-Steroid hormone biosynthesis, pregnenolone => testosterone => dihydrotestosterone (module M00976, complete in this genome)]
Step 1: Pregnenolone <=> 17alpha-Hydroxypregnenolone. Reaction R03783 (CYP17A1), as in step 1 of module M00977.
Step 2: 17alpha-Hydroxypregnenolone <=> Dehydroepiandrosterone. Reaction R08517 (CYP17A1), as in step 2 of module M00110.
Step 3: Dehydroepiandrosterone <=> Androstenedione. Reaction R01837 (103067418), as in step 3 of module M00110.
Step 4: Androstenedione <=> Testosterone. Testosterone + NAD+ <=> Androstenedione + NADH + H+ (R01836, EC 1.1.1.239). Catalysed by 17beta-estradiol 17-dehydrogenase / 3alpha(17beta)-hydroxysteroid dehydrogenase (NAD+): HSD17B2 (103058540); 17beta-estradiol 17-dehydrogenase / all-trans-retinol dehydrogenase (NAD+) / 3alpha(17beta)-hydroxysteroid dehydrogenase (NAD+): 103063622. Alternatively: Testosterone + NADP+ <=> Androstenedione + NADPH + H+ (R01838, EC 1.1.1.64). Catalysed by testosterone 17beta-dehydrogenase (NADP+): HSD17B3.
Step 5: Testosterone <=> Dihydrotestosterone. Dihydrotestosterone + NADP+ <=> Testosterone + NADPH + H+ (R02497, EC 1.3.1.22). Catalysed by 3-oxo-5-alpha-steroid 4-dehydrogenase 1: SRD5A1; 3-oxo-5-alpha-steroid 4-dehydrogenase 2: SRD5A2 (103048475); 3-oxo-5-alpha-steroid 4-dehydrogenase 3 / polyprenol reductase: SRD5A3 (103063410).

[C21-Steroid hormone biosynthesis, progesterone => cortisol/cortisone (module M00109, complete in this genome)]
Step 1: Progesterone <=> 17alpha-Hydroxyprogesterone. Progesterone + [Reduced NADPH---hemoprotein reductase] + Oxygen <=> 17alpha-Hydroxyprogesterone + [Oxidized NADPH---hemoprotein reductase] + H2O (R02211, EC 1.14.14.19). Catalysed by steroid 17alpha-monooxygenase / 17alpha-hydroxyprogesterone deacetylase: CYP17A1.
Step 2: 17alpha-Hydroxyprogesterone <=> 11-Deoxycortisol. 17alpha-Hydroxyprogesterone + [Reduced NADPH---hemoprotein reductase] + Oxygen <=> 11-Deoxycortisol + [Oxidized NADPH---hemoprotein reductase] + H2O (R03326, EC 1.14.14.16). Catalysed by steroid 21-monooxygenase: CYP21A2 (103054275).
Step 3: 11-Deoxycortisol <=> Cortisol. 11-Deoxycortisol + 2 Reduced ferredoxin + Oxygen + 2 H+ <=> Cortisol + 2 Oxidized ferredoxin + H2O (R02843, EC 1.14.15.4). Catalysed by steroid 11beta-monooxygenase: 103058342.
Step 4: Cortisol <=> Cortisone. Cortisol + NAD+ <=> Cortisone + NADH + H+ (R02834, EC 1.1.1.-). Catalysed by corticosteroid 11-beta-dehydrogenase isozyme 2: HSD11B2 (103054046). Alternatively: Cortisol + NADP+ <=> Cortisone + NADPH + H+ (R02836, EC 1.1.1.146). Catalysed by corticosteroid 11-beta-dehydrogenase isozyme 1: 103052790, HSD11B1 (103059600).

[Urea cycle (module M00029, complete in this genome)]
Step 1: Ammonia <=> Carbamoyl phosphate. 2 ATP + Ammonia + CO2 + H2O <=> 2 ADP + Orthophosphate + Carbamoyl phosphate (R00149, EC 6.3.4.16). Catalysed by carbamoyl-phosphate synthase (ammonia): CPS1 (103061484).
Step 2: Carbamoyl phosphate + L-Ornithine <=> L-Citrulline. Carbamoyl phosphate + L-Ornithine <=> Orthophosphate + L-Citrulline (R01398, EC 2.1.3.3). Catalysed by ornithine carbamoyltransferase: OTC (103053385).
Step 3: L-Citrulline + L-Aspartate <=> N-(L-Arginino)succinate. ATP + L-Citrulline + L-Aspartate <=> AMP + Diphosphate + N-(L-Arginino)succinate (R01954, EC 6.3.4.5). Catalysed by argininosuccinate synthase: ASS1 (103058545).
Step 4: N-(L-Arginino)succinate <=> L-Arginine + Fumarate. N-(L-Arginino)succinate <=> Fumarate + L-Arginine (R01086, EC 4.3.2.1). Catalysed by argininosuccinate lyase: ASL (103063656).
Step 5: L-Arginine <=> L-Ornithine + Urea. L-Arginine + H2O <=> L-Ornithine + Urea (R00551, EC 3.5.3.1). Catalysed by arginase: ARG2 (103060339), ARG1 (103063558).

[Guanine ribonucleotide biosynthesis, IMP => GDP,GTP (module M00050, complete in this genome)]
Step 1: IMP <=> Xanthosine 5'-phosphate. IMP + NAD+ + H2O <=> Xanthosine 5'-phosphate + NADH + H+ (R01130, EC 1.1.1.205). Catalysed by IMP dehydrogenase: IMPDH2 (103059826), IMPDH1 (103063135).
Step 2: Xanthosine 5'-phosphate <=> GMP. ATP + Xanthosine 5'-phosphate + Ammonia <=> AMP + Diphosphate + GMP (R01230, EC 6.3.5.2). Catalysed by GMP synthase (glutamine-hydrolysing): GMPS (103062420). Alternatively: ATP + Xanthosine 5'-phosphate + L-Glutamine + H2O <=> AMP + Diphosphate + GMP + L-Glutamate (R01231, EC 6.3.5.2). Catalysed by GMP synthase (glutamine-hydrolysing): GMPS.
Step 3: GMP <=> GDP. ATP + GMP <=> ADP + GDP (R00332, EC 2.7.4.8). Catalysed by guanylate kinase: GUK1 (103061057).
Step 4: GDP <=> GTP. ATP + GDP <=> ADP + GTP (R00330, EC 2.7.4.6). Catalysed by nucleoside-diphosphate kinase: NME4, NME6, 103059065, NME7, NME3; adenylate/nucleoside-diphosphate kinase: AK9.

[Pyrimidine ribonucleotide biosynthesis, UMP => UDP/UTP,CDP/CTP (module M00052, complete in this genome)]
Step 1: UMP <=> UDP. ATP + UMP <=> ADP + UDP (R00158, EC 2.7.4.14). Catalysed by UMP-CMP kinase: CMPK1 (103054958); UMP-CMP kinase 2, mitochondrial: CMPK2 (103067607).
Step 2: UDP <=> UTP. ATP + UDP <=> ADP + UTP (R00156, EC 2.7.4.6). Catalysed by nucleoside-diphosphate kinase: NME4, NME6, 103059065, NME7, NME3; adenylate/nucleoside-diphosphate kinase: AK9.
Step 3: UTP <=> CTP. ATP + UTP + Ammonia <=> ADP + Orthophosphate + CTP (R00571, EC 6.3.4.2). Catalysed by CTP synthase: CTPS1 (103057280), CTPS2 (103065893). Alternatively: ATP + UTP + L-Glutamine + H2O <=> ADP + Orthophosphate + CTP + L-Glutamate (R00573, EC 6.3.4.2). Catalysed by CTP synthase: CTPS1, CTPS2.
Step 4: CTP <=> CDP. ATP + CDP <=> ADP + CTP (R00570, EC 2.7.4.6). Catalysed by nucleoside-diphosphate kinase: NME4, NME6, 103059065, NME7, NME3; adenylate/nucleoside-diphosphate kinase: AK9.

[C1-unit interconversion, eukaryotes (module M00141, complete in this genome)]
Step 1: Tetrahydrofolate <=> 5,10-Methylenetetrahydrofolate. 5,10-Methylenetetrahydrofolate + Glycine + H2O <=> Tetrahydrofolate + L-Serine (R00945, EC 2.1.2.1). Catalysed by glycine hydroxymethyltransferase: SHMT2 (103058134), SHMT1 (103060209).
Step 2: 5,10-Methylenetetrahydrofolate <=> 5,10-Methenyltetrahydrofolate. 5,10-Methylenetetrahydrofolate + NADP+ <=> 5,10-Methenyltetrahydrofolate + NADPH (R01220, EC 1.5.1.5). Catalysed by methylenetetrahydrofolate dehydrogenase (NADP+) / methenyltetrahydrofolate cyclohydrolase / formyltetrahydrofolate synthetase: MTHFD1 (103058437). Alternatively: 5,10-Methylenetetrahydrofolate + NAD+ <=> 5,10-Methenyltetrahydrofolate + NADH (R01218, EC 1.5.1.15). Catalysed by methylenetetrahydrofolate dehydrogenase(NAD+) / 5,10-methenyltetrahydrofolate cyclohydrolase: MTHFD2 (103051980), MTHFD2L (103060626).
Step 3: 5,10-Methenyltetrahydrofolate <=> 10-Formyltetrahydrofolate. 5,10-Methenyltetrahydrofolate + H2O <=> 10-Formyltetrahydrofolate + H+ (R01655, EC 3.5.4.9). Catalysed by methylenetetrahydrofolate dehydrogenase (NADP+) / methenyltetrahydrofolate cyclohydrolase / formyltetrahydrofolate synthetase: MTHFD1; methylenetetrahydrofolate dehydrogenase(NAD+) / 5,10-methenyltetrahydrofolate cyclohydrolase: MTHFD2, MTHFD2L.
Step 4: 10-Formyltetrahydrofolate <=> Tetrahydrofolate. Tetrahydrofolate + Formate + ATP <=> ADP + Orthophosphate + 10-Formyltetrahydrofolate (R00943, EC 6.3.4.3). Catalysed by methylenetetrahydrofolate dehydrogenase (NADP+) / methenyltetrahydrofolate cyclohydrolase / formyltetrahydrofolate synthetase: MTHFD1; monofunctional C1-tetrahydrofolate synthase, mitochondrial: MTHFD1L (103057636).

[Catecholamine biosynthesis, tyrosine => dopamine => noradrenaline => adrenaline (module M00042, complete in this genome)]
Step 1: L-Tyrosine <=> 3,4-Dihydroxy-L-phenylalanine. L-Tyrosine + Oxygen <=> 3,4-Dihydroxy-L-phenylalanine + H2O (R00731, EC 1.14.18.1). Catalysed by tyrosinase: TYR (103060005), TYR (103063605). Alternatively: Tetrahydrobiopterin + L-Tyrosine + Oxygen <=> 3,4-Dihydroxy-L-phenylalanine + Dihydrobiopterin + H2O (R01815, EC 1.14.16.2). Catalysed by tyrosine 3-monooxygenase: 103048677, TH (103061496).
Step 2: 3,4-Dihydroxy-L-phenylalanine <=> Dopamine. 3,4-Dihydroxy-L-phenylalanine <=> Dopamine + CO2 (R02080, EC 4.1.1.28). Catalysed by aromatic-L-amino-acid/L-tryptophan decarboxylase: DDC (103055744).
Step 3: Dopamine <=> L-Noradrenaline. Dopamine + 2 Ascorbate + Oxygen <=> L-Noradrenaline + 2 Monodehydroascorbate + H2O (R02535, EC 1.14.17.1). Catalysed by dopamine beta-monooxygenase: DBH (103050577).
Step 4: L-Noradrenaline <=> L-Adrenaline. S-Adenosyl-L-methionine + L-Noradrenaline <=> S-Adenosyl-L-homocysteine + L-Adrenaline (R02533, EC 2.1.1.28). Catalysed by phenylethanolamine N-methyltransferase: PNMT (103057808).

[Sphingosine biosynthesis (module M00099, complete in this genome)]
Step 1: Palmitoyl-CoA <=> 3-Dehydrosphinganine. Palmitoyl-CoA + L-Serine <=> 3-Dehydrosphinganine + CoA + CO2 (R01281, EC 2.3.1.50). Catalysed by serine palmitoyltransferase: SPTLC2 (103049823), SPTLC3 (103054067), SPTLC1 (103067129).
Step 2: 3-Dehydrosphinganine <=> Sphinganine. Sphinganine + NADP+ <=> 3-Dehydrosphinganine + NADPH + H+ (R02978, EC 1.1.1.102). Catalysed by 3-dehydrosphinganine reductase: KDSR (103059651).
Step 3: Sphinganine <=> Dihydroceramide. Acyl-CoA + Sphinganine <=> CoA + Dihydroceramide (R06517, EC 2.3.1.291, 2.3.1.297, 2.3.1.298, 2.3.1.299). Catalysed by sphingoid base N-stearoyltransferase: CERS1 (103067620); sphingoid base N-palmitoyltransferase: CERS5 (103050325), CERS6 (103062842); very-long-chain ceramide synthase: 103050368, CERS2 (103052910); very-long-chain ceramide synthase / ultra-long-chain ceramide synthase: CERS3 (103067220).
Step 4: Dihydroceramide <=> N-Acylsphingosine. Dihydroceramide + 2 Ferrocytochrome b5 + Oxygen + 2 H+ <=> N-Acylsphingosine + 2 Ferricytochrome b5 + 2 H2O (R06519, EC 1.14.19.17). Catalysed by sphingolipid 4-desaturase/C4-monooxygenase: DEGS1 (103057812), DEGS2 (103058861), 103062400.
Step 5: N-Acylsphingosine <=> Sphingosine. N-Acylsphingosine + H2O <=> Fatty acid + Sphingosine (R01494, EC 3.5.1.23). Catalysed by alkaline ceramidase: ACER1 (103056593), ACER2 (103059643); acid ceramidase: ASAH1 (103052913); neutral ceramidase: 103060263.

[N-glycan precursor trimming (module M00073, complete in this genome)]
Step 1: (Glc)3 (GlcNAc)2 (Man)9 (Asn)1 <=> (Glc)2 (GlcNAc)2 (Man)9 (Asn)1. H2O + G00009 <=> beta-D-Glucose + G00171 (R05979, EC 3.2.1.106). Catalysed by mannosyl-oligosaccharide glucosidase: MOGS (103067986).
Step 2: (Glc)2 (GlcNAc)2 (Man)9 (Asn)1 <=> (Glc)1 (GlcNAc)2 (Man)9 (Asn)1. H2O + G00171 <=> D-Glucose + G00010 (R05980, EC 3.2.1.207). Catalysed by mannosyl-oligosaccharide alpha-1,3-glucosidase: GANAB (103057946).
Step 3: (Glc)1 (GlcNAc)2 (Man)9 (Asn)1 <=> (GlcNAc)2 (Man)9 (Asn)1. H2O + G00010 <=> D-Glucose + G00011 (R05981, EC 3.2.1.207). Catalysed by mannosyl-oligosaccharide alpha-1,3-glucosidase: GANAB.
Step 4: (GlcNAc)2 (Man)9 (Asn)1 <=> (GlcNAc)2 (Man)8 (Asn)1. H2O + G00011 <=> D-Mannose + G10694 (R06722, EC 3.2.1.209). Catalysed by endoplasmic reticulum Man9GlcNAc2 1,2-alpha-mannosidase: MAN1B1 (103052908).
Step 5: (GlcNAc)2 (Man)8 (Asn)1 <=> (GlcNAc)2 (Man)5 (Asn)1. G10694 + 3 H2O <=> G00012 + 3 D-Mannose (R12479, EC 3.2.1.113). Catalysed by mannosyl-oligosaccharide alpha-1,2-mannosidase: MAN1C1 (103051064), MAN1A1 (103057418), MAN1A2 (103063461).

[Keratan sulfate degradation (module M00079, complete in this genome)]
Step 1: Keratan sulfate <=> (Gal)2 (GlcNAc)2 (S)3. Reaction R07805. No gene is listed for this step.
Step 2: (Gal)2 (GlcNAc)2 (S)3 <=> (Gal)2 (GlcNAc)2 (S)2. G01945 + H2O <=> G01977 + Sulfate (R07806, EC 3.1.6.4). Catalysed by N-acetylgalactosamine-6-sulfatase: GALNS (103067280).
Step 3: (Gal)2 (GlcNAc)2 (S)2 <=> (Gal)1 (GlcNAc)2 (S)2. G01977 + H2O <=> G13073 + D-Galactose (R07807, EC 3.2.1.23). Catalysed by beta-galactosidase: GLB1 (103055747).
Step 4: (Gal)1 (GlcNAc)2 (S)2 <=> (Gal)1 (GlcNAc)2 (S)1. G13073 + H2O <=> G13074 + Sulfate (R07808, EC 3.1.6.14). Catalysed by N-acetylglucosamine-6-sulfatase: GNS, 103051498.
Step 5: (Gal)1 (GlcNAc)2 (S)1 <=> (Gal)1 (GlcNAc)1 (S)1. G13074 + H2O <=> G01391 + N-Acetyl-D-glucosamine (R07809, EC 3.2.1.52). Catalysed by hexosaminidase: HEXB (103057900), HEXA (103059919).
- Alternative to steps 4-5: (Gal)1 (GlcNAc)2 (S)2 <=> (Gal)1 (GlcNAc)1 (S)1. G13073 + H2O <=> G01391 + N-Acetyl-D-glucosamine 6-sulfate (R07810, EC 3.2.1.52). Catalysed by hexosaminidase: HEXB, HEXA.

[Molybdenum cofactor biosynthesis, GTP => molybdenum cofactor (module M00880, complete in this genome)]
Step 1: GTP <=> (8S)-3',8-Cyclo-7,8-dihydroguanosine 5'-triphosphate. GTP + S-Adenosyl-L-methionine + Reduced acceptor <=> (8S)-3',8-Cyclo-7,8-dihydroguanosine 5'-triphosphate + 5'-Deoxyadenosine + L-Methionine + Acceptor (R09394, EC 4.1.99.22). Catalysed by GTP 3',8-cyclase / cyclic pyranopterin monophosphate synthase: 103064304, MOCS1 (103064866).
Step 2: (8S)-3',8-Cyclo-7,8-dihydroguanosine 5'-triphosphate <=> Precursor Z. (8S)-3',8-Cyclo-7,8-dihydroguanosine 5'-triphosphate + H2O <=> Precursor Z + Diphosphate (R11372, EC 4.6.1.17). Catalysed by GTP 3',8-cyclase / cyclic pyranopterin monophosphate synthase: 103064304, MOCS1.
Step 3: Precursor Z <=> Molybdopterin. Precursor Z + 2 Thiocarboxy-[sulfur-carrier protein] <=> Molybdopterin + 2 Sulfur-carrier protein (R09395, EC 2.8.1.12). Catalysed by molybdopterin synthase catalytic subunit: 103048154.
Step 4: Molybdopterin <=> Adenylated molybdopterin. ATP + Molybdopterin <=> Diphosphate + Adenylated molybdopterin (R09726, EC 2.7.7.75). Catalysed by gephyrin: GPHN (103059249).
Step 5: Adenylated molybdopterin <=> Molybdoenzyme molybdenum cofactor. Adenylated molybdopterin + Molybdate <=> Molybdoenzyme molybdenum cofactor + AMP + H2O (R09735, EC 2.10.1.1). Catalysed by gephyrin: GPHN.

[Guanine ribonucleotide degradation, GMP => Urate (module M00959, complete in this genome)]
Step 1: GMP <=> Guanosine. GMP + H2O <=> Guanosine + Orthophosphate (R01227, EC 3.1.3.5). Catalysed by 5'-nucleotidase: NT5C1A, NT5M, NT5C2, NT5C1B, NT5C; 5'-nucleotidase: NT5E.
Step 2: Guanosine <=> Guanine. Guanosine + Orthophosphate <=> Guanine + alpha-D-Ribose 1-phosphate (R02147, EC 2.4.2.1). Catalysed by purine-nucleoside phosphorylase: PNP; purine-nucleoside/S-methyl-5'-thioadenosine phosphorylase / adenosine deaminase: LACC1.
Step 3: Guanine <=> Xanthine. Guanine + H2O <=> Xanthine + Ammonia (R01676, EC 3.5.4.3). Catalysed by guanine deaminase: GDA (103054669).
Step 4: Xanthine <=> Urate. Reaction R02103 (XDH), as in step 7 of module M00958. Alternatively: Reaction R02107 (XDH), as in step 7 of module M00958.

[CMP-Neu5Ac/Neu5Gc biosynthesis, animals, UDP-GlcNAc => CMP-Neu5Ac => CMP-Neu5Gc (module M00955, complete in this genome)]
Step 1: UDP-N-acetyl-alpha-D-glucosamine <=> N-Acetyl-D-mannosamine. UDP-N-acetyl-alpha-D-glucosamine + H2O <=> N-Acetyl-D-mannosamine + UDP (R00414, EC 3.2.1.183). Catalysed by bifunctional UDP-N-acetylglucosamine 2-epimerase / N-acetylmannosamine kinase: GNE (103050956).
Step 2: N-Acetyl-D-mannosamine <=> N-Acetyl-D-mannosamine 6-phosphate. ATP + N-Acetyl-D-mannosamine <=> ADP + N-Acetyl-D-mannosamine 6-phosphate (R02705, EC 2.7.1.60). Catalysed by bifunctional UDP-N-acetylglucosamine 2-epimerase / N-acetylmannosamine kinase: GNE.
Step 3: N-Acetyl-D-mannosamine 6-phosphate <=> N-Acetylneuraminate 9-phosphate. N-Acetylneuraminate 9-phosphate + Orthophosphate <=> N-Acetyl-D-mannosamine 6-phosphate + Phosphoenolpyruvate + H2O (R04435, EC 2.5.1.56, 2.5.1.57). Catalysed by sialic acid synthase: NANS (103051012).
Step 4: N-Acetylneuraminate 9-phosphate <=> N-Acetylneuraminate. N-Acetylneuraminate 9-phosphate + H2O <=> N-Acetylneuraminate + Orthophosphate (R01805, EC 3.1.3.29). Catalysed by N-acylneuraminate-9-phosphatase: NANP (103059839).
Step 5: N-Acetylneuraminate <=> CMP-N-acetylneuraminate. CTP + N-Acetylneuraminate <=> Diphosphate + CMP-N-acetylneuraminate (R01117, EC 2.7.7.43). Catalysed by N-acylneuraminate/3-deoxy-D-glycero-D-galacto-nononate cytidylyltransferase: CMAS (103057127).
Step 6: CMP-N-acetylneuraminate <=> CMP-N-glycoloylneuraminate. Reaction R01115. No gene is listed for this step.

[Thyroid hormone biosynthesis, tyrosine => triiodothyronine/thyroxine (module M00043, complete in this genome)]
Step 1: L-Tyrosine <=> 3-Iodo-L-tyrosine. Hydroiodic acid + 3-Iodo-L-tyrosine <=> Iodine + L-Tyrosine (R03539, EC 1.11.1.8). Catalysed by thyroid peroxidase: TPO (103055216).
Step 2: 3-Iodo-L-tyrosine <=> 3,5-Diiodo-L-tyrosine. Hydroiodic acid + 3,5-Diiodo-L-tyrosine <=> 3-Iodo-L-tyrosine + Iodine (R03973, EC 1.11.1.8). Catalysed by thyroid peroxidase: TPO.
Step 3: 3,5-Diiodo-L-tyrosine <=> Triiodothyronine. 3-Iodo-L-tyrosine + 3,5-Diiodo-L-tyrosine + Hydrogen peroxide <=> Triiodothyronine + Dehydroalanine + 2 H2O (R03953, EC 1.11.1.8). Catalysed by thyroid peroxidase: TPO.
Step 4: From the product of step 2: 3,5-Diiodo-L-tyrosine <=> Thyroxine. 2 3,5-Diiodo-L-tyrosine + Hydrogen peroxide <=> Thyroxine + Dehydroalanine + 2 H2O (R03208, EC 1.11.1.8). Catalysed by thyroid peroxidase: TPO.

[Methionine degradation (module M00035, complete in this genome)]
Step 1: L-Methionine <=> S-Adenosyl-L-methionine. Reaction R00177 (MAT2A, MAT2B, MAT1A), as in step 1 of module M00034.
Step 2: S-Adenosyl-L-methionine <=> S-Adenosyl-L-homocysteine. S-Adenosyl-L-methionine + DNA cytosine <=> S-Adenosyl-L-homocysteine + 5-Methylcytosine in DNA (R04858, EC 2.1.1.37). Catalysed by DNA (cytosine-5)-methyltransferase 1: DNMT1 (103051263).
Step 3: S-Adenosyl-L-homocysteine <=> L-Homocysteine. S-Adenosyl-L-homocysteine + H2O <=> Adenosine + L-Homocysteine (R00192, EC 3.13.2.1). Catalysed by adenosylhomocysteinase: AHCYL1 (103049820), AHCY (103052462), AHCYL2 (103067575).
Step 4: L-Serine + L-Homocysteine <=> L-Cystathionine. L-Serine + L-Homocysteine <=> L-Cystathionine + H2O (R01290, EC 4.2.1.22). Catalysed by cystathionine beta-synthase: 103054827, 103056890.

[Adenine ribonucleotide biosynthesis, IMP => ADP,ATP (module M00049, complete in this genome)]
Step 1: IMP <=> N6-(1,2-Dicarboxyethyl)-AMP. GTP + IMP + L-Aspartate <=> GDP + Orthophosphate + N6-(1,2-Dicarboxyethyl)-AMP (R01135, EC 6.3.4.4). Catalysed by adenylosuccinate synthase: ADSS2 (103048069), 103049689, ADSS1 (103062350).
Step 2: N6-(1,2-Dicarboxyethyl)-AMP <=> AMP. N6-(1,2-Dicarboxyethyl)-AMP <=> Fumarate + AMP (R01083, EC 4.3.2.2). Catalysed by adenylosuccinate lyase: ADSL.
Step 3: AMP => ADP. ATP + AMP <=> 2 ADP (R00127, EC 2.7.4.3). Catalysed by adenylate kinase: AK7 (103052551), AK8 (103054800), AK4 (103059501), AK1 (103062157), 103063377, 103066589, AK2 (103066886), AK5 (103066932); adenylate kinase: AK6 (103053308); adenylate/nucleoside-diphosphate kinase: AK9. Alternatively: Nucleoside triphosphate + AMP <=> NDP + ADP (R00333, EC 2.7.4.10). Catalysed by nucleoside-triphosphate--adenylate kinase: AK3 (103050139).
Step 4: ADP <=> ATP. ATP + NDP <=> ADP + Nucleoside triphosphate (R00331, EC 2.7.4.6). Catalysed by nucleoside-diphosphate kinase: NME4, NME6, 103059065, NME7, NME3; adenylate/nucleoside-diphosphate kinase: AK9.

[Inositol phosphate metabolism, PI=> PIP2 => Ins(1,4,5)P3 => Ins(1,3,4,5)P4 (module M00130, complete in this genome)]
Step 1: 1-Phosphatidyl-D-myo-inositol <=> 1-Phosphatidyl-1D-myo-inositol 4-phosphate. ATP + 1-Phosphatidyl-D-myo-inositol <=> ADP + 1-Phosphatidyl-1D-myo-inositol 4-phosphate (R03361, EC 2.7.1.67). Catalysed by phosphatidylinositol 4-kinase A: PI4KA (103052390); phosphatidylinositol 4-kinase type 2: PI4K2A (103053886), PI4K2B (103065671); phosphatidylinositol 4-kinase B: PI4KB (103059682).
Step 2: 1-Phosphatidyl-1D-myo-inositol 4-phosphate <=> 1-Phosphatidyl-D-myo-inositol 4,5-bisphosphate. ATP + 1-Phosphatidyl-1D-myo-inositol 4-phosphate <=> ADP + 1-Phosphatidyl-D-myo-inositol 4,5-bisphosphate (R03469, EC 2.7.1.68). Catalysed by 1-phosphatidylinositol-4-phosphate 5-kinase: PIP5K1B (103050893), 103056181, PIP5K1A (103059441), PIP5K1C (103062829); phosphatidylinositol-4-phosphate 5-kinase-like protein 1: PIP5KL1 (103063117).
Step 3: 1-Phosphatidyl-D-myo-inositol 4,5-bisphosphate <=> D-myo-Inositol 1,4,5-trisphosphate. 1-Phosphatidyl-D-myo-inositol 4,5-bisphosphate + H2O <=> D-myo-Inositol 1,4,5-trisphosphate + 1,2-Diacyl-sn-glycerol (R03435, EC 3.1.4.11). Catalysed by phosphatidylinositol phospholipase C, gamma-1: 103062888, PLCG1 (103064933); phosphatidylinositol phospholipase C, delta: PLCD4 (103051665), PLCD3 (103053551), PLCD1 (103056024); phosphatidylinositol phospholipase C, beta: PLCB2 (103055449), PLCB4 (103057663), PLCB1 (103062216), PLCB3 (103064298), PLCB3 (103066383); phosphatidylinositol phospholipase C, gamma-2: PLCG2 (103052396); phosphatidylinositol phospholipase C, epsilon: PLCE1 (103066924); phosphatidylinositol phospholipase C, zeta: 103061230, 103064700; phosphatidylinositol phospholipase C, eta: PLCH2 (103058371), PLCH1 (103064271).
Step 4: D-myo-Inositol 1,4,5-trisphosphate <=> 1D-myo-Inositol 1,3,4,5-tetrakisphosphate. ATP + D-myo-Inositol 1,4,5-trisphosphate <=> ADP + 1D-myo-Inositol 1,3,4,5-tetrakisphosphate (R03433, EC 2.7.1.127). Catalysed by 1D-myo-inositol-triphosphate 3-kinase: ITPKA (103054370), 103059951, ITPKC (103063546), ITPKB (103065826).
